One subsystem of CH (cumbof/muODE), a genome-scale metabolic model of an organism or community that the file does not name: 41 reactions and 10 genes.

- 2-Phospho-D-glycerate <-> H2O + Phosphoenolpyruvate in the cytosol. 2-phospho-D-glycerate hydro-lyase (phosphoenolpyruvate-forming) (EC 4.2.1.11), no gene assigned.
- H+ + ADP + Phosphoenolpyruvate -> Pyruvate + ATP in the cytosol. ATP:pyruvate 2-O-phosphotransferase (EC 2.7.1.40), encoded by CP036523_1_367.
- H+ + Phosphoenolpyruvate + GDP -> Pyruvate + GTP in the cytosol. GTP:pyruvate 2-O-phosphotransferase (EC 2.7.1.40), encoded by CP036523_1_367.
- H+ + Phosphoenolpyruvate + CDP -> Pyruvate + CTP in the cytosol. CTP:pyruvate 2-O-phosphotransferase (EC 2.7.1.40), encoded by CP036523_1_367.
- CTP + D-fructose-6-phosphate -> H+ + CDP + D-fructose-1,6-bisphosphate in the cytosol. CTP:D-fructose-6-phosphate 1-phosphotransferase (EC 2.7.1.11), encoded by CP036523_1_366.
- D-fructose-1,6-bisphosphate <-> Glycerone-phosphate + Glyceraldehyde3-phosphate in the cytosol. D-fructose-1,6-bisphosphate D-glyceraldehyde-3-phosphate-lyase (glycerone-phosphate-forming) (EC 4.1.2.13), encoded by CP036523_1_2068 or CP036523_1_375.
- Glyceraldehyde3-phosphate <-> Glycerone-phosphate in the cytosol. D-glyceraldehyde-3-phosphate aldose-ketose-isomerase (EC 5.3.1.1), encoded by CP036523_1_524.
- Sedoheptulose 1,7-bisphosphate <-> Glycerone-phosphate + D-Erythrose4-phosphate in the cytosol. Sedoheptulose 1,7-bisphosphate D-glyceraldehyde-3-phosphate-lyase (EC 4.1.2.13), encoded by CP036523_1_2068 or CP036523_1_375.
- D-fructose-1-phosphate <-> Glycerone-phosphate + D-Glyceraldehyde in the cytosol. D-Fructose 1-phosphate D-glyceraldehyde-3-phosphate-lyase (EC 4.1.2.13), encoded by CP036523_1_2068 or CP036523_1_375.
- 1,6-di-O-phosphonato-beta-D-fructofuranose <-> Glycerone-phosphate + Glyceraldehyde3-phosphate in the cytosol. beta-D-fructose-1,6-bisphosphate D-glyceraldehyde-3-phosphate-lyase (glycerone-phosphate-forming) (EC 4.1.2.13), encoded by CP036523_1_2068 or CP036523_1_375.
- Phosphate + NAD + Glyceraldehyde3-phosphate <-> H+ + NADH + 1,3-Bisphospho-D-glycerate in the cytosol. D-Glyceraldehyde-3-phosphate:NAD+ oxidoreductase(phosphorylating) (EC 1.2.1.12), encoded by CP036523_1_1593 or CP036523_1_522.
- ATP + 3-Phosphoglycerate <-> ADP + 1,3-Bisphospho-D-glycerate in the cytosol. ATP:3-phospho-D-glycerate 1-phosphotransferase (EC 2.7.2.3), encoded by CP036523_1_523.
- CTP + Sedoheptulose7-phosphate -> H+ + CDP + Sedoheptulose 1,7-bisphosphate in the cytosol. CTP:Sedoheptulose 7-phosphate 1-phosphotransferase (EC 2.7.1.11), encoded by CP036523_1_366.
- CTP + D-Tagatose 6-phosphate -> H+ + CDP + D-Tagatose 1,6-biphosphate in the cytosol. CTP:D-Tagatose 6-phosphate 1-phosphotransferase (EC 2.7.1.11), encoded by CP036523_1_366.
- CTP + 6-O-phosphonato-beta-D-fructofuranose -> H+ + CDP + 1,6-di-O-phosphonato-beta-D-fructofuranose in the cytosol. CTP:D-fructose-6-phosphate 1-phosphotransferase (EC 2.7.1.11), encoded by CP036523_1_366.
- H+ + UDP + Phosphoenolpyruvate -> Pyruvate + UTP in the cytosol. UTP:pyruvate 2-O-phosphotransferase (EC 2.7.1.40), encoded by CP036523_1_367.
- UTP + D-fructose-6-phosphate -> H+ + UDP + D-fructose-1,6-bisphosphate in the cytosol. UTP:D-fructose-6-phosphate 1-phosphotransferase (EC 2.7.1.11), encoded by CP036523_1_366.
- UTP + Sedoheptulose7-phosphate -> H+ + UDP + Sedoheptulose 1,7-bisphosphate in the cytosol. UTP:Sedoheptulose 7-phosphate 1-phosphotransferase (EC 2.7.1.11), encoded by CP036523_1_366.
- UTP + D-Tagatose 6-phosphate -> H+ + UDP + D-Tagatose 1,6-biphosphate in the cytosol. UTP:D-Tagatose 6-phosphate 1-phosphotransferase (EC 2.7.1.11), encoded by CP036523_1_366.
- UTP + 6-O-phosphonato-beta-D-fructofuranose -> H+ + UDP + 1,6-di-O-phosphonato-beta-D-fructofuranose in the cytosol. UTP:D-fructose-6-phosphate 1-phosphotransferase (EC 2.7.1.11), encoded by CP036523_1_366.
- H+ + Phosphoenolpyruvate + IDP -> Pyruvate + ITP in the cytosol. ITP:pyruvate 2-O-phosphotransferase (EC 2.7.1.40), encoded by CP036523_1_367.
- ITP + D-fructose-6-phosphate -> H+ + IDP + D-fructose-1,6-bisphosphate in the cytosol. ITP:D-fructose-6-phosphate 1-phosphotransferase (EC 2.7.1.11), encoded by CP036523_1_366.
- ITP + Sedoheptulose7-phosphate -> H+ + IDP + Sedoheptulose 1,7-bisphosphate in the cytosol. ITP:Sedoheptulose 7-phosphate 1-phosphotransferase (EC 2.7.1.11), encoded by CP036523_1_366.
- ITP + D-Tagatose 6-phosphate -> H+ + IDP + D-Tagatose 1,6-biphosphate in the cytosol. ITP:D-Tagatose 6-phosphate 1-phosphotransferase (EC 2.7.1.11), encoded by CP036523_1_366.
- ITP + 6-O-phosphonato-beta-D-fructofuranose -> H+ + IDP + 1,6-di-O-phosphonato-beta-D-fructofuranose in the cytosol. ITP:D-fructose-6-phosphate 1-phosphotransferase (EC 2.7.1.11), encoded by CP036523_1_366.
- H+ + Phosphoenolpyruvate + dADP -> Pyruvate + dATP in the cytosol. dATP:pyruvate 2-O-phosphotransferase (EC 2.7.1.40), encoded by CP036523_1_367.
- H+ + Phosphoenolpyruvate + dGDP -> Pyruvate + dGTP in the cytosol. dGTP:pyruvate 2-O-phosphotransferase (EC 2.7.1.40), encoded by CP036523_1_367.
- H+ + Phosphoenolpyruvate + NDP -> Pyruvate + NTP in the cytosol. NTP:pyruvate O2-phosphotransferase (EC 2.7.1.40), encoded by CP036523_1_367.
- ATP + D-Fructose -> H+ + ADP + D-fructose-6-phosphate in the cytosol. ATP:D-fructose 6-phosphotransferase (EC 2.7.1.4), no gene assigned.
- ATP + D-fructose-6-phosphate -> H+ + ADP + D-fructose-1,6-bisphosphate in the cytosol. ATP:D-fructose-6-phosphate 1-phosphotransferase (EC 2.7.1.11), encoded by CP036523_1_366.
- D-glucose-6-phosphate <-> D-fructose-6-phosphate in the cytosol. D-glucose-6-phosphate aldose-ketose-isomerase (EC 5.3.1.9), encoded by CP036523_1_1397.
- beta-D-Glucose 6-phosphate <-> D-fructose-6-phosphate in the cytosol. beta-D-Glucose 6-phosphate ketol-isomerase (EC 5.3.1.9), encoded by CP036523_1_1397.
- 2-Phospho-D-glycerate <-> 3-Phosphoglycerate in the cytosol. 2-Phospho-D-glycerate 2,3-phosphomutase (EC 5.4.2.12), encoded by CP036523_1_525.
- ATP + Sedoheptulose7-phosphate -> H+ + ADP + Sedoheptulose 1,7-bisphosphate in the cytosol. ATP:Sedoheptulose 7-phosphate 1-phosphotransferase (EC 2.7.1.11), encoded by CP036523_1_366.
- D-glucose-6-phosphate <-> beta-D-Glucose 6-phosphate in the cytosol. alpha-D-Glucose 6-phosphate ketol-isomerase (EC 5.3.1.9), encoded by CP036523_1_1397.
- ATP + D-Tagatose 6-phosphate -> H+ + ADP + D-Tagatose 1,6-biphosphate in the cytosol. ATP:D-tagatose-6-phosphate 1-phosphotransferase (EC 2.7.1.11), encoded by CP036523_1_366.
- 3-Phospho-D-erythronate <-> H2O + Phosphoenol-4-deoxy-3-tetrulosonate in the cytosol. 3-Phospho-D-erythronate hydro-lyase (EC 4.2.1.11), no gene assigned.
- ATP + D-Fructose -> H+ + ADP + 6-O-phosphonato-beta-D-fructofuranose in the cytosol. ATP:D-fructose 6-phosphotransferase (EC 2.7.1.4), no gene assigned.
- 6-O-phosphonato-alpha-D-glucopyranose <-> 6-O-phosphonato-beta-D-fructofuranose in the cytosol. alpha-D-Glucose 6-phosphate ketol-isomerase (EC 5.3.1.9), encoded by CP036523_1_1397.
- ATP + 6-O-phosphonato-beta-D-fructofuranose -> H+ + ADP + 1,6-di-O-phosphonato-beta-D-fructofuranose in the cytosol. ATP:D-fructose-6-phosphate 1-phosphotransferase (EC 2.7.1.11), encoded by CP036523_1_366.
- ATP + FRUCTOSE -> H+ + ADP + 6-O-phosphonato-beta-D-fructofuranose in the cytosol. ATP:D-fructose 6-phosphotransferase (EC 2.7.1.4), no gene assigned.

Genes: CP036523_1_367, CP036523_1_366, CP036523_1_1397, CP036523_1_524, CP036523_1_1593, CP036523_1_522, CP036523_1_2068, CP036523_1_375, CP036523_1_523, CP036523_1_525

Subsystem: glycolysis III (from glucose)